# Metabolic pathways - Serratia proteamaculans (part 3 of 10)
KEGG pathway spe01100
Organism: Serratia proteamaculans (Prokaryotes > Bacteria > Enterobacteria > Serratia)
The steps and any description are KEGG's general ones. This genome's genes are matched to them by orthology.

## Ubiquinone biosynthesis, prokaryotes, chorismate (+ polyprenyl-PP) => ubiquinol (module M00117, complete in this genome)
(4) 2-Polyprenylphenol <=> 2-Polyprenyl-6-hydroxyphenol. 2-Polyprenylphenol + NADPH + H+ + Oxygen <=> 2-Polyprenyl-6-hydroxyphenol + NADP+ + H2O (R08768, EC 1.14.13.240). Catalysed by 2-polyprenylphenol 6-hydroxylase: Spro_3917.
(5) 2-Polyprenyl-6-hydroxyphenol <=> 2-Polyprenyl-6-methoxyphenol. 2-Polyprenyl-6-hydroxyphenol + S-Adenosyl-L-methionine <=> 2-Polyprenyl-6-methoxyphenol + S-Adenosyl-L-homocysteine (R08769, EC 2.1.1.222). Catalysed by 2-polyprenyl-6-hydroxyphenyl methylase / 3-demethylubiquinone-9 3-methyltransferase: Spro_3270.
(6) 2-Polyprenyl-6-methoxyphenol <=> 2-Methoxy-6-all-trans-polyprenyl-1,4-benzoquinol. 2-Polyprenyl-6-methoxyphenol + Oxygen <=> 2-Methoxy-6-all-trans-polyprenyl-1,4-benzoquinol + H2O (R12658, EC 1.14.13.-). Catalysed by 2-octaprenyl-6-methoxyphenol hydroxylase: Spro_3918.
(7) 2-Methoxy-6-all-trans-polyprenyl-1,4-benzoquinol <=> 5-Methoxy-2-methyl-3-(all-trans-polyprenyl)benzene-1,4-diol. S-Adenosyl-L-methionine + 2-Methoxy-6-all-trans-polyprenyl-1,4-benzoquinol <=> S-Adenosyl-L-homocysteine + 5-Methoxy-2-methyl-3-(all-trans-polyprenyl)benzene-1,4-diol (R09737, EC 2.1.1.201). Catalysed by demethylmenaquinone methyltransferase / 2-methoxy-6-polyprenyl-1,4-benzoquinol methylase: Spro_0248.
(8) 5-Methoxy-2-methyl-3-(all-trans-polyprenyl)benzene-1,4-diol <=> 3-Demethylubiquinol. 5-Methoxy-2-methyl-3-(all-trans-polyprenyl)benzene-1,4-diol + Reduced acceptor + Oxygen <=> 3-Demethylubiquinol + Acceptor + H2O (R12067, EC 1.14.99.60). Catalysed by 3-demethoxyubiquinol 3-hydroxylase: Spro_1221.
(9) 3-Demethylubiquinol <=> Ubiquinol. S-Adenosyl-L-methionine + 3-Demethylubiquinol <=> S-Adenosyl-L-homocysteine + Ubiquinol (R12657, EC 2.1.1.64). Catalysed by 2-polyprenyl-6-hydroxyphenyl methylase / 3-demethylubiquinone-9 3-methyltransferase: Spro_3270.

## C5 isoprenoid biosynthesis, non-mevalonate pathway (module M00096, complete in this genome)
(1) D-Glyceraldehyde 3-phosphate + Pyruvate <=> 1-Deoxy-D-xylulose 5-phosphate. Pyruvate + D-Glyceraldehyde 3-phosphate <=> 1-Deoxy-D-xylulose 5-phosphate + CO2 (R05636, EC 2.2.1.7). Catalysed by 1-deoxy-D-xylulose-5-phosphate synthase: Spro_1078.
(2) 1-Deoxy-D-xylulose 5-phosphate <=> 2-C-Methyl-D-erythritol 4-phosphate. 2-C-Methyl-D-erythritol 4-phosphate + NADP+ <=> 1-Deoxy-D-xylulose 5-phosphate + NADPH + H+ (R05688, EC 1.1.1.267). Catalysed by 1-deoxy-D-xylulose-5-phosphate reductoisomerase: Spro_3786.
(3) 2-C-Methyl-D-erythritol 4-phosphate <=> 4-(Cytidine 5'-diphospho)-2-C-methyl-D-erythritol. 2-C-Methyl-D-erythritol 4-phosphate + CTP <=> 4-(Cytidine 5'-diphospho)-2-C-methyl-D-erythritol + Diphosphate (R05633, EC 2.7.7.60). Catalysed by 2-C-methyl-D-erythritol 4-phosphate cytidylyltransferase: Spro_0826.
(4) 4-(Cytidine 5'-diphospho)-2-C-methyl-D-erythritol <=> 2-Phospho-4-(cytidine 5'-diphospho)-2-C-methyl-D-erythritol. 4-(Cytidine 5'-diphospho)-2-C-methyl-D-erythritol + ATP <=> 2-Phospho-4-(cytidine 5'-diphospho)-2-C-methyl-D-erythritol + ADP (R05634, EC 2.7.1.148). Catalysed by 4-diphosphocytidyl-2-C-methyl-D-erythritol kinase: Spro_1987.
(5) 2-Phospho-4-(cytidine 5'-diphospho)-2-C-methyl-D-erythritol <=> 2-C-Methyl-D-erythritol 2,4-cyclodiphosphate. 2-Phospho-4-(cytidine 5'-diphospho)-2-C-methyl-D-erythritol <=> 2-C-Methyl-D-erythritol 2,4-cyclodiphosphate + CMP (R05637, EC 4.6.1.12). Catalysed by 2-C-methyl-D-erythritol 2,4-cyclodiphosphate synthase: Spro_0827.
(6) 2-C-Methyl-D-erythritol 2,4-cyclodiphosphate <=> 1-Hydroxy-2-methyl-2-butenyl 4-diphosphate. 2-C-Methyl-D-erythritol 2,4-cyclodiphosphate + 2 Reduced ferredoxin <=> 1-Hydroxy-2-methyl-2-butenyl 4-diphosphate + H2O + 2 Oxidized ferredoxin (R08689, EC 1.17.7.1). Catalysed by (E)-4-hydroxy-3-methylbut-2-enyl-diphosphate synthase: Spro_3609. Alternatively: 1-Hydroxy-2-methyl-2-butenyl 4-diphosphate + H2O + Oxidized flavodoxin <=> 2-C-Methyl-D-erythritol 2,4-cyclodiphosphate + Reduced flavodoxin (R10859, EC 1.17.7.3). Catalysed by (E)-4-hydroxy-3-methylbut-2-enyl-diphosphate synthase: Spro_3609.
(7) 1-Hydroxy-2-methyl-2-butenyl 4-diphosphate <=> Isopentenyl diphosphate. 1-Hydroxy-2-methyl-2-butenyl 4-diphosphate + 2 Reduced ferredoxin + 2 H+ <=> Isopentenyl diphosphate + 2 Oxidized ferredoxin + H2O (R05884, EC 1.17.7.4). Catalysed by 4-hydroxy-3-methylbut-2-en-1-yl diphosphate reductase: Spro_0701.
(8) Isopentenyl diphosphate <=> Dimethylallyl diphosphate (R01123, EC 5.3.3.2). Catalysed by isopentenyl-diphosphate Delta-isomerase: Spro_2201.

## Phenylacetate degradation, phenylaxetate => acetyl-CoA/succinyl-CoA (module M00878, complete in this genome)
(1) Phenylacetic acid <=> Phenylacetyl-CoA. ATP + Phenylacetic acid + CoA <=> AMP + Diphosphate + Phenylacetyl-CoA (R02539, EC 6.2.1.30). Catalysed by phenylacetate-CoA ligase: Spro_3082.
(2) Phenylacetyl-CoA <=> 2-(1,2-Epoxy-1,2-dihydrophenyl)acetyl-CoA. Phenylacetyl-CoA + Oxygen + NADPH + H+ <=> 2-(1,2-Epoxy-1,2-dihydrophenyl)acetyl-CoA + H2O + NADP+ (R09838, EC 1.14.13.149). Catalysed by ring-1,2-phenylacetyl-CoA epoxidase subunit PaaA: Spro_3072; ring-1,2-phenylacetyl-CoA epoxidase subunit PaaB: Spro_3073; ring-1,2-phenylacetyl-CoA epoxidase subunit PaaC: Spro_3074; ring-1,2-phenylacetyl-CoA epoxidase subunit PaaD: Spro_3075; ring-1,2-phenylacetyl-CoA epoxidase subunit PaaE: Spro_3076.
(3) 2-(1,2-Epoxy-1,2-dihydrophenyl)acetyl-CoA <=> 2-Oxepin-2(3H)-ylideneacetyl-CoA (R09837, EC 5.3.3.18). Catalysed by 2-(1,2-epoxy-1,2-dihydrophenyl)acetyl-CoA isomerase: Spro_3078.
(4) 2-Oxepin-2(3H)-ylideneacetyl-CoA <=> 3-Oxo-5,6-dehydrosuberyl-CoA semialdehyde. 2-Oxepin-2(3H)-ylideneacetyl-CoA + H2O <=> 3-Oxo-5,6-dehydrosuberyl-CoA semialdehyde (R09836, EC 3.3.2.12). Catalysed by oxepin-CoA hydrolase / 3-oxo-5,6-dehydrosuberyl-CoA semialdehyde dehydrogenase: Spro_3071.
(5) 3-Oxo-5,6-dehydrosuberyl-CoA semialdehyde <=> 3-Oxo-5,6-dehydrosuberyl-CoA. 3-Oxo-5,6-dehydrosuberyl-CoA semialdehyde + NADP+ + H2O <=> 3-Oxo-5,6-dehydrosuberyl-CoA + NADPH + H+ (R09820, EC 1.2.1.91). Catalysed by oxepin-CoA hydrolase / 3-oxo-5,6-dehydrosuberyl-CoA semialdehyde dehydrogenase: Spro_3071.
(6) 3-Oxo-5,6-dehydrosuberyl-CoA <=> 5-Carboxy-2-pentenoyl-CoA. 3-Oxo-5,6-dehydrosuberyl-CoA + CoA <=> 5-Carboxy-2-pentenoyl-CoA + Acetyl-CoA (R09839, EC 2.3.1.223). Catalysed by 3-oxo-5,6-didehydrosuberyl-CoA/3-oxoadipyl-CoA thiolase: Spro_3081; 2-(1,2-epoxy-1,2-dihydrophenyl)acetyl-CoA isomerase: Spro_3078.
(7) 5-Carboxy-2-pentenoyl-CoA <=> (3S)-3-Hydroxyadipyl-CoA. 5-Carboxy-2-pentenoyl-CoA + H2O <=> (3S)-3-Hydroxyadipyl-CoA (R06942, EC 4.2.1.17). Catalysed by enoyl-CoA hydratase: Spro_3077; 3-hydroxyacyl-CoA dehydrogenase / enoyl-CoA hydratase / 3-hydroxybutyryl-CoA epimerase: Spro_3378; 3-hydroxyacyl-CoA dehydrogenase / enoyl-CoA hydratase / 3-hydroxybutyryl-CoA epimerase / enoyl-CoA isomerase: Spro_0261.
(8) (3S)-3-Hydroxyadipyl-CoA <=> 3-Oxoadipyl-CoA. (3S)-3-Hydroxyadipyl-CoA + NAD+ <=> 3-Oxoadipyl-CoA + NADH + H+ (R06941, EC 1.1.1.157, 1.1.1.35). Catalysed by 3-hydroxybutyryl-CoA dehydrogenase: Spro_0593, Spro_1832, Spro_3079; 3-hydroxyacyl-CoA dehydrogenase / enoyl-CoA hydratase / 3-hydroxybutyryl-CoA epimerase: Spro_3378; 3-hydroxyacyl-CoA dehydrogenase / enoyl-CoA hydratase / 3-hydroxybutyryl-CoA epimerase / enoyl-CoA isomerase: Spro_0261.
(9) 3-Oxoadipyl-CoA <=> Succinyl-CoA. Succinyl-CoA + Acetyl-CoA <=> CoA + 3-Oxoadipyl-CoA (R00829, EC 2.3.1.16, 2.3.1.174). Catalysed by acetyl-CoA acyltransferase: Spro_4857, Spro_0260, Spro_3379; 3-oxo-5,6-didehydrosuberyl-CoA/3-oxoadipyl-CoA thiolase: Spro_3081.

## Thiamine biosynthesis, prokaryotes, AIR (+ DXP/tyrosine) => TMP/TPP (module M00127, complete in this genome)
(1) Sulfur-carrier protein <=> Adenylyl-[sulfur-carrier protein]. Sulfur-carrier protein + ATP <=> Adenylyl-[sulfur-carrier protein] + Diphosphate (R07459, EC 2.7.7.73). Catalysed by sulfur carrier protein ThiS adenylyltransferase: Spro_0282.
(2) Adenylyl-[sulfur-carrier protein] <=> Thiocarboxy-[sulfur-carrier protein]. [Enzyme]-S-sulfanylcysteine + Adenylyl-[sulfur-carrier protein] + Reduced acceptor <=> AMP + Thiocarboxy-[sulfur-carrier protein] + [Enzyme]-cysteine + Acceptor (R07461, EC 2.8.1.4). Catalysed by tRNA uracil 4-sulfurtransferase: Spro_1081.
(3) New starting compound: L-Tyrosine <=> Iminoglycine. L-Tyrosine + S-Adenosyl-L-methionine + Reduced acceptor <=> Iminoglycine + 4-Cresol + 5'-Deoxyadenosine + L-Methionine + Acceptor (R10246, EC 4.1.99.19). Catalysed by 2-iminoacetate synthase: Spro_0279.
(4) 1-Deoxy-D-xylulose 5-phosphate + Iminoglycine + Thiocarboxy-[sulfur-carrier protein] <=> 2-[(2R,5Z)-2-Carboxy-4-methylthiazol-5(2H)-ylidene]ethyl phosphate. 1-Deoxy-D-xylulose 5-phosphate + Iminoglycine + Thiocarboxy-[sulfur-carrier protein] <=> 2-[(2R,5Z)-2-Carboxy-4-methylthiazol-5(2H)-ylidene]ethyl phosphate + Sulfur-carrier protein + 2 H2O (R10247, EC 2.8.1.10). Catalysed by thiazole synthase: Spro_0280.
(5) 2-[(2R,5Z)-2-Carboxy-4-methylthiazol-5(2H)-ylidene]ethyl phosphate <=> 2-(2-Carboxy-4-methylthiazol-5-yl)ethyl phosphate. Reaction R09977. No gene is listed for this step.
(6) New starting compound: Aminoimidazole ribotide <=> 4-Amino-2-methyl-5-(phosphooxymethyl)pyrimidine. Aminoimidazole ribotide + S-Adenosyl-L-methionine <=> 4-Amino-2-methyl-5-(phosphooxymethyl)pyrimidine + 5'-Deoxyadenosine + L-Methionine + Formate + CO (R03472, EC 4.1.99.17). Catalysed by phosphomethylpyrimidine synthase: Spro_0284.
(7) 4-Amino-2-methyl-5-(phosphooxymethyl)pyrimidine <=> 4-Amino-5-hydroxymethyl-2-methylpyrimidine diphosphate. ATP + 4-Amino-2-methyl-5-(phosphooxymethyl)pyrimidine <=> ADP + 4-Amino-5-hydroxymethyl-2-methylpyrimidine diphosphate (R04509, EC 2.7.4.7). Catalysed by hydroxymethylpyrimidine/phosphomethylpyrimidine kinase: Spro_3577.
(8) 4-Amino-5-hydroxymethyl-2-methylpyrimidine diphosphate + 2-(2-Carboxy-4-methylthiazol-5-yl)ethyl phosphate <=> Thiamin monophosphate. 4-Amino-5-hydroxymethyl-2-methylpyrimidine diphosphate + 2-(2-Carboxy-4-methylthiazol-5-yl)ethyl phosphate <=> Thiamin monophosphate + Diphosphate + CO2 (R10712, EC 2.5.1.3). Catalysed by thiamine-phosphate pyrophosphorylase: Spro_0283.
(9) Thiamin monophosphate <=> Thiamin diphosphate. ATP + Thiamin monophosphate <=> ADP + Thiamin diphosphate (R00617, EC 2.7.4.16). Catalysed by thiamine-monophosphate kinase: Spro_1075.

## Deoxyribonucleotide biosynthesis, ADP/GDP/CDP/UDP => dATP/dGTP/dCTP/dUTP (module M00053, complete in this genome)
(1) ADP <=> dADP. dADP + Thioredoxin disulfide + H2O <=> Thioredoxin + ADP (R02017, EC 1.17.4.1). Catalysed by ribonucleoside-diphosphate reductase alpha chain: Spro_3271, Spro_3723; ribonucleoside-diphosphate reductase beta chain: Spro_3272, Spro_3724.
(2) dADP <=> dATP. ATP + dADP <=> ADP + dATP (R01137, EC 2.7.4.6). Catalysed by nucleoside-diphosphate kinase: Spro_3613.
(3) New starting compound: GDP <=> dGDP. dGDP + Thioredoxin disulfide + H2O <=> GDP + Thioredoxin (R02019, EC 1.17.4.1). Catalysed by ribonucleoside-diphosphate reductase alpha chain: Spro_3271, Spro_3723; ribonucleoside-diphosphate reductase beta chain: Spro_3272, Spro_3724.
(4) dGDP <=> dGTP. ATP + dGDP <=> ADP + dGTP (R01857, EC 2.7.4.6). Catalysed by nucleoside-diphosphate kinase: Spro_3613.
(5) New starting compound: CDP <=> dCDP. dCDP + Thioredoxin disulfide + H2O <=> Thioredoxin + CDP (R02024, EC 1.17.4.1). Catalysed by ribonucleoside-diphosphate reductase alpha chain: Spro_3271, Spro_3723; ribonucleoside-diphosphate reductase beta chain: Spro_3272, Spro_3724.
(6) dCDP <=> dCTP. ATP + dCDP <=> ADP + dCTP (R02326, EC 2.7.4.6). Catalysed by nucleoside-diphosphate kinase: Spro_3613.
(7) New starting compound: UDP <=> dUDP. dUDP + Thioredoxin disulfide + H2O <=> Thioredoxin + UDP (R02018, EC 1.17.4.1). Catalysed by ribonucleoside-diphosphate reductase alpha chain: Spro_3271, Spro_3723; ribonucleoside-diphosphate reductase beta chain: Spro_3272, Spro_3724.
(8) dUDP <=> dUTP. ATP + dUDP <=> ADP + dUTP (R02331, EC 2.7.4.6). Catalysed by nucleoside-diphosphate kinase: Spro_3613.

## Gluconeogenesis, oxaloacetate => fructose-6P (module M00003, complete in this genome)
(1) Oxaloacetate <=> Phosphoenolpyruvate. ATP + Oxaloacetate <=> ADP + Phosphoenolpyruvate + CO2 (R00341, EC 4.1.1.49). Catalysed by phosphoenolpyruvate carboxykinase (ATP): Spro_2098, Spro_4617.
(2) Phosphoenolpyruvate <=> 2-Phospho-D-glycerate. Reaction R00658 (Spro_0795), as in step 9 of module M00001.
(3) 2-Phospho-D-glycerate <=> 3-Phospho-D-glycerate. Reaction R01518 (Spro_1288, Spro_4819, Spro_0678), as in step 8 of module M00001.
(4) 3-Phospho-D-glycerate <=> 3-Phospho-D-glyceroyl phosphate. Reaction R01512 (Spro_3945), as in step 7 of module M00001.
(5) 3-Phospho-D-glyceroyl phosphate <=> D-Glyceraldehyde 3-phosphate. Reaction R01061 (Spro_2728, Spro_3119), as in step 6 of module M00001.
(6) D-Glyceraldehyde 3-phosphate <=> Glycerone phosphate. Reaction R01015 (Spro_4805), as in step 5 of module M00001.
(7) Glycerone phosphate + D-Glyceraldehyde 3-phosphate <=> D-Fructose 1,6-bisphosphate. Reaction R01068 (Spro_1033, Spro_2255, Spro_3944, Spro_3568), as in step 4 of module M00001.
(8) D-Fructose 1,6-bisphosphate <=> D-Fructose 6-phosphate. D-Fructose 1,6-bisphosphate + H2O <=> D-Fructose 6-phosphate + Orthophosphate (R00762, EC 3.1.3.11). Catalysed by fructose-1,6-bisphosphatase II: Spro_4799; fructose-1,6-bisphosphatase I: Spro_0464.

## Siroheme biosynthesis, glutamyl-tRNA => siroheme (module M00846, complete in this genome)
(1) L-Glutamyl-tRNA(Glu) <=> (S)-4-Amino-5-oxopentanoate. Reaction R04109 (Spro_1989), as in step 2 of module M00121.
(2) (S)-4-Amino-5-oxopentanoate <=> 5-Aminolevulinate. Reaction R02272 (Spro_0781), as in step 3 of module M00121.
(3) 5-Aminolevulinate <=> Porphobilinogen. Reaction R00036 (Spro_0255), as in step 4 of module M00121.
(4) Porphobilinogen <=> Hydroxymethylbilane. Reaction R00084 (Spro_0178), as in step 5 of module M00121.
(5) Hydroxymethylbilane <=> Uroporphyrinogen III. Reaction R03165 (Spro_0177), as in step 6 of module M00121.
(6) Uroporphyrinogen III <=> Precorrin 2. 2 S-Adenosyl-L-methionine + Uroporphyrinogen III <=> 2 S-Adenosyl-L-homocysteine + Precorrin 2 (R03194, EC 2.1.1.107). Catalysed by uroporphyrin-III C-methyltransferase / precorrin-2 dehydrogenase / sirohydrochlorin ferrochelatase: Spro_0817, Spro_4598; uroporphyrin-III C-methyltransferase: Spro_2904; uroporphyrin-III C-methyltransferase: Spro_0176.
(7) Precorrin 2 <=> Sirohydrochlorin. Precorrin 2 + NAD+ <=> Sirohydrochlorin + NADH + H+ (R03947, EC 1.3.1.76). Catalysed by uroporphyrin-III C-methyltransferase / precorrin-2 dehydrogenase / sirohydrochlorin ferrochelatase: Spro_0817, Spro_4598.
(8) Sirohydrochlorin <=> Siroheme. Siroheme + 2 H+ <=> Fe2+ + Sirohydrochlorin (R02864, EC 4.99.1.4). Catalysed by uroporphyrin-III C-methyltransferase / precorrin-2 dehydrogenase / sirohydrochlorin ferrochelatase: Spro_0817, Spro_4598.

## Ubiquinone biosynthesis, O2-independent, prokaryotes, chorismate (+ polyprenyl-PP) => ubiquinol (module M00989, complete in this genome)
(1) Chorismate <=> 4-Hydroxybenzoate. Reaction R01302 (Spro_4464), as in step 1 of module M00117.
(2) 4-Hydroxybenzoate + all-trans-Polyprenyl diphosphate <=> 4-Hydroxy-3-polyprenylbenzoate. Reaction R05000 (Spro_4463), as in step 2 of module M00117.
(3) 4-Hydroxy-3-polyprenylbenzoate <=> 2-Polyprenylphenol. Reaction R04985 (Spro_0258, Spro_3327), as in step 3 of module M00117.
(4) 2-Polyprenylphenol <=> 2-Polyprenyl-6-hydroxyphenol. 2-Polyprenylphenol + Prephenate + Acceptor <=> 2-Polyprenyl-6-hydroxyphenol + Phenylpyruvate + CO2 + Reduced acceptor (R13439, EC 1.97.1.15). Catalysed by 2-(all-trans-polyprenyl)phenol 6-hydroxylase (prephenate) UbiU: Spro_0504; 2-(all-trans-polyprenyl)phenol 6-hydroxylase (prephenate) UbiV: Spro_0503.
(5) 2-Polyprenyl-6-hydroxyphenol <=> 2-Polyprenyl-6-methoxyphenol. Reaction R08769 (Spro_3270), as in step 5 of module M00117.
(6) 2-Polyprenyl-6-methoxyphenol <=> 2-Methoxy-6-all-trans-polyprenyl-1,4-benzoquinol. 2-Polyprenyl-6-methoxyphenol + Prephenate + Acceptor <=> 2-Methoxy-6-all-trans-polyprenyl-1,4-benzoquinol + Phenylpyruvate + CO2 + Reduced acceptor (R13440, EC 1.97.1.15). Catalysed by 2-(all-trans-polyprenyl)phenol 6-hydroxylase (prephenate) UbiU: Spro_0504; 2-(all-trans-polyprenyl)phenol 6-hydroxylase (prephenate) UbiV: Spro_0503.
(7) 2-Methoxy-6-all-trans-polyprenyl-1,4-benzoquinol <=> 5-Methoxy-2-methyl-3-(all-trans-polyprenyl)benzene-1,4-diol. Reaction R09737 (Spro_0248), as in step 7 of module M00117.
(8) 5-Methoxy-2-methyl-3-(all-trans-polyprenyl)benzene-1,4-diol <=> 3-Demethylubiquinol. 5-Methoxy-2-methyl-3-(all-trans-polyprenyl)benzene-1,4-diol + Prephenate + Acceptor <=> 3-Demethylubiquinol + Phenylpyruvate + CO2 + Reduced acceptor (R13441, EC 1.97.1.15). Catalysed by 2-(all-trans-polyprenyl)phenol 6-hydroxylase (prephenate) UbiU: Spro_0504; 2-(all-trans-polyprenyl)phenol 6-hydroxylase (prephenate) UbiV: Spro_0503.
(9) 3-Demethylubiquinol <=> Ubiquinol. Reaction R12657 (Spro_3270), as in step 9 of module M00117.

## PreQ1 biosynthesis, GTP => 7-Aminomethyl-7-deazaguanine (module M00988, complete in this genome)
(1) GTP <=> Formamidopyrimidine nucleoside triphosphate. Reaction R00428 (Spro_1560, Spro_2628), as in step 1 of module M00126.
(2) Formamidopyrimidine nucleoside triphosphate <=> 2,5-Diaminopyrimidine nucleoside triphosphate. Reaction R05046 (Spro_1560, Spro_2628), as in step 2 of module M00126.
(3) 2,5-Diaminopyrimidine nucleoside triphosphate <=> 2,5-Diamino-6-(5'-triphosphoryl-3',4'-trihydroxy-2'-oxopentyl)-amino-4-oxopyrimidine. Reaction R05048 (Spro_1560, Spro_2628), as in step 3 of module M00126.
(4) 2,5-Diamino-6-(5'-triphosphoryl-3',4'-trihydroxy-2'-oxopentyl)-amino-4-oxopyrimidine <=> 7,8-Dihydroneopterin 3'-triphosphate. Reaction R04639 (Spro_1560, Spro_2628), as in step 4 of module M00126.
(5) 7,8-Dihydroneopterin 3'-triphosphate <=> 6-Carboxy-5,6,7,8-tetrahydropterin. 7,8-Dihydroneopterin 3'-triphosphate + H2O <=> 6-Carboxy-5,6,7,8-tetrahydropterin + Acetaldehyde + Triphosphate (R09959, EC 4.1.2.50). Catalysed by 6-pyruvoyltetrahydropterin/6-carboxytetrahydropterin synthase: Spro_0809.
(6) 6-Carboxy-5,6,7,8-tetrahydropterin <=> 7-Carboxy-7-carbaguanine. 6-Carboxy-5,6,7,8-tetrahydropterin <=> 7-Carboxy-7-carbaguanine + Ammonia (R10002, EC 4.3.99.3). Catalysed by 7-carboxy-7-deazaguanine synthase: Spro_0808.
(7) 7-Carboxy-7-carbaguanine <=> 7-Cyano-7-carbaguanine. 2 ATP + Ammonia + 7-Carboxy-7-carbaguanine <=> 2 AMP + 2 Diphosphate + 7-Cyano-7-carbaguanine (R09978, EC 6.3.4.20). Catalysed by 7-cyano-7-deazaguanine synthase: Spro_1102.
(8) 7-Cyano-7-carbaguanine <=> 7-Aminomethyl-7-carbaguanine. 7-Aminomethyl-7-carbaguanine + 2 NADP+ <=> 7-Cyano-7-carbaguanine + 2 NADPH + 2 H+ (R07605, EC 1.7.1.13). Catalysed by 7-cyano-7-deazaguanine reductase: Spro_3800, Spro_4197.

## Shikimate pathway, phosphoenolpyruvate + erythrose-4P => chorismate (module M00022, complete in this genome)
(1) Phosphoenolpyruvate + D-Erythrose 4-phosphate <=> 2-Dehydro-3-deoxy-D-arabino-heptonate 7-phosphate. Phosphoenolpyruvate + D-Erythrose 4-phosphate + H2O <=> 2-Dehydro-3-deoxy-D-arabino-heptonate 7-phosphate + Orthophosphate (R01826, EC 2.5.1.54). Catalysed by 3-deoxy-7-phosphoheptulonate synthase: Spro_0879, Spro_1287, Spro_2172.
(2) 2-Dehydro-3-deoxy-D-arabino-heptonate 7-phosphate <=> 3-Dehydroquinate. 2-Dehydro-3-deoxy-D-arabino-heptonate 7-phosphate <=> 3-Dehydroquinate + Orthophosphate (R03083, EC 4.2.3.4). Catalysed by 3-dehydroquinate synthase: Spro_4604.
(3) 3-Dehydroquinate <=> 3-Dehydroshikimate. 3-Dehydroquinate <=> 3-Dehydroshikimate + H2O (R03084, EC 4.2.1.10). Catalysed by 3-dehydroquinate dehydratase II: Spro_2094, Spro_4416.
(4) 3-Dehydroshikimate <=> Shikimate. Shikimate + NADP+ <=> 3-Dehydroshikimate + NADPH + H+ (R02413, EC 1.1.1.25). Catalysed by shikimate dehydrogenase: Spro_4506.
(5) Shikimate <=> Shikimate 3-phosphate. ATP + Shikimate <=> ADP + Shikimate 3-phosphate (R02412, EC 2.7.1.71). Catalysed by shikimate kinase: Spro_1018, Spro_4605.
(6) Shikimate 3-phosphate <=> 5-O-(1-Carboxyvinyl)-3-phosphoshikimate. Phosphoenolpyruvate + Shikimate 3-phosphate <=> Orthophosphate + 5-O-(1-Carboxyvinyl)-3-phosphoshikimate (R03460, EC 2.5.1.19). Catalysed by 3-phosphoshikimate 1-carboxyvinyltransferase: Spro_1707.
(7) 5-O-(1-Carboxyvinyl)-3-phosphoshikimate <=> Chorismate. 5-O-(1-Carboxyvinyl)-3-phosphoshikimate <=> Chorismate + Orthophosphate (R01714, EC 4.2.3.5). Catalysed by chorismate synthase: Spro_3374.

## NAD biosynthesis, aspartate => quinolinate => NAD (module M00115, complete in this genome)
(1) L-Aspartate <=> Iminoaspartate. L-Aspartate + Oxygen <=> Iminoaspartate + Hydrogen peroxide (R00481, EC 1.4.3.16). Catalysed by L-aspartate oxidase: Spro_3677. Alternatively: L-Aspartate + NAD+ <=> Iminoaspartate + NADH + H+ (R07410, EC 1.4.1.21). Catalysed by aspartate dehydrogenase: Spro_3958. Alternatively: L-Aspartate + NADP+ <=> Iminoaspartate + NADPH + H+ (R07407, EC 1.4.1.21). Catalysed by aspartate dehydrogenase: Spro_3958.
(2) Iminoaspartate <=> Quinolinate. Quinolinate + 2 H2O + Orthophosphate <=> Iminoaspartate + Glycerone phosphate (R04292, EC 2.5.1.72). Catalysed by quinolinate synthase: Spro_1282.
(3) Quinolinate <=> Nicotinate D-ribonucleotide. Nicotinate D-ribonucleotide + Diphosphate + CO2 <=> Quinolinate + 5-Phospho-alpha-D-ribose 1-diphosphate (R03348, EC 2.4.2.19). Catalysed by nicotinate-nucleotide pyrophosphorylase (carboxylating): Spro_0779.
(4) Nicotinate D-ribonucleotide <=> Deamino-NAD+. ATP + Nicotinate D-ribonucleotide <=> Diphosphate + Deamino-NAD+ (R03005, EC 2.7.7.1, 2.7.7.18). Catalysed by nicotinate-nucleotide adenylyltransferase: Spro_1204; HTH-type transcriptional regulator, transcriptional repressor of NAD biosynthesis genes: Spro_0668.
(5) Deamino-NAD+ <=> NAD+. ATP + Deamino-NAD+ + L-Glutamine + H2O <=> AMP + Diphosphate + NAD+ + L-Glutamate (R00257, EC 6.3.5.1). Catalysed by NAD+ synthase (glutamine-hydrolysing): Spro_3650.

## Pyridoxal phosphate biosynthesis, erythrose-4P => pyridoxal-P (module M00124, complete in this genome)
(1) D-Erythrose 4-phosphate <=> 4-Phospho-D-erythronate. D-Erythrose 4-phosphate + NAD+ + H2O <=> 4-Phospho-D-erythronate + NADH + H+ (R01825, EC 1.2.1.72). Catalysed by D-erythrose 4-phosphate dehydrogenase: Spro_3946.
(2) 4-Phospho-D-erythronate <=> 2-Oxo-3-hydroxy-4-phosphobutanoate. 4-Phospho-D-erythronate + NAD+ <=> 2-Oxo-3-hydroxy-4-phosphobutanoate + NADH + H+ (R04210, EC 1.1.1.290). Catalysed by erythronate-4-phosphate dehydrogenase: Spro_3336.
(3) 2-Oxo-3-hydroxy-4-phosphobutanoate <=> O-Phospho-4-hydroxy-L-threonine. O-Phospho-4-hydroxy-L-threonine + 2-Oxoglutarate <=> 2-Oxo-3-hydroxy-4-phosphobutanoate + L-Glutamate (R05085, EC 2.6.1.52). Catalysed by phosphoserine aminotransferase: Spro_1706.
(4) O-Phospho-4-hydroxy-L-threonine <=> 2-Amino-3-oxo-4-phosphonooxybutyrate. O-Phospho-4-hydroxy-L-threonine + NAD+ <=> 2-Amino-3-oxo-4-phosphonooxybutyrate + NADH + H+ (R05681, EC 1.1.1.262). Catalysed by 4-hydroxythreonine-4-phosphate dehydrogenase: Spro_0725.
(5) 2-Amino-3-oxo-4-phosphonooxybutyrate <=> 3-Amino-2-oxopropyl phosphate. 2-Amino-3-oxo-4-phosphonooxybutyrate <=> 3-Amino-2-oxopropyl phosphate + CO2 (R07406, EC 1.1.1.262). Catalysed by 4-hydroxythreonine-4-phosphate dehydrogenase: Spro_0725.
(6) 3-Amino-2-oxopropyl phosphate <=> Pyridoxine phosphate. 3-Amino-2-oxopropyl phosphate + 1-Deoxy-D-xylulose 5-phosphate <=> Pyridoxine phosphate + Orthophosphate + 2 H2O (R05838, EC 2.6.99.2). Catalysed by pyridoxine 5-phosphate synthase: Spro_3666.
(7) Pyridoxine phosphate <=> Pyridoxal phosphate. Pyridoxine phosphate + Oxygen <=> Hydrogen peroxide + Pyridoxal phosphate (R00278, EC 1.4.3.5). Catalysed by pyridoxamine 5'-phosphate oxidase: Spro_2218.

## UDP-MurNAc biosynthesis, Fru-6P => UDP-MurNAc (module M00995, complete in this genome)
(1) D-Fructose 6-phosphate <=> D-Glucosamine 6-phosphate. L-Glutamine + D-Fructose 6-phosphate <=> L-Glutamate + D-Glucosamine 6-phosphate (R00768, EC 2.6.1.16). Catalysed by glutamine---fructose-6-phosphate transaminase (isomerizing): Spro_0011.
(2) D-Glucosamine 6-phosphate <=> alpha-D-Glucosamine 1-phosphate. alpha-D-Glucosamine 1-phosphate <=> D-Glucosamine 6-phosphate (R02060, EC 5.4.2.10). Catalysed by phosphoglucosamine mutase: Spro_0485.
(3) alpha-D-Glucosamine 1-phosphate <=> N-Acetyl-alpha-D-glucosamine 1-phosphate. Acetyl-CoA + alpha-D-Glucosamine 1-phosphate <=> CoA + N-Acetyl-alpha-D-glucosamine 1-phosphate (R05332, EC 2.3.1.157). Catalysed by bifunctional UDP-N-acetylglucosamine pyrophosphorylase / glucosamine-1-phosphate N-acetyltransferase: Spro_0010.
(4) N-Acetyl-alpha-D-glucosamine 1-phosphate <=> UDP-N-acetyl-alpha-D-glucosamine. UTP + N-Acetyl-alpha-D-glucosamine 1-phosphate <=> Diphosphate + UDP-N-acetyl-alpha-D-glucosamine (R00416, EC 2.7.7.23). Catalysed by bifunctional UDP-N-acetylglucosamine pyrophosphorylase / glucosamine-1-phosphate N-acetyltransferase: Spro_0010.
(5) UDP-N-acetyl-alpha-D-glucosamine <=> UDP-N-acetyl-3-(1-carboxyvinyl)-D-glucosamine. Phosphoenolpyruvate + UDP-N-acetyl-alpha-D-glucosamine <=> UDP-N-acetyl-3-(1-carboxyvinyl)-D-glucosamine + Orthophosphate (R00660, EC 2.5.1.7). Catalysed by UDP-N-acetylglucosamine 1-carboxyvinyltransferase: Spro_4354.
(6) UDP-N-acetyl-3-(1-carboxyvinyl)-D-glucosamine <=> UDP-N-acetylmuramate. UDP-N-acetylmuramate + NAD+ <=> UDP-N-acetyl-3-(1-carboxyvinyl)-D-glucosamine + NADH + H+ (R03191, EC 1.3.1.98). Catalysed by UDP-N-acetylmuramate dehydrogenase: Spro_0267. Alternatively: UDP-N-acetylmuramate + NADP+ <=> UDP-N-acetyl-3-(1-carboxyvinyl)-D-glucosamine + NADPH + H+ (R03192, EC 1.3.1.98). Catalysed by UDP-N-acetylmuramate dehydrogenase: Spro_0267.

## Tryptophan biosynthesis, chorismate => tryptophan (module M00023, complete in this genome)
(1) Chorismate <=> Anthranilate. Chorismate + Ammonia <=> Anthranilate + Pyruvate + H2O (R00985, EC 4.1.3.27). Catalysed by anthranilate synthase component I: Spro_2667; anthranilate synthase component II: Spro_2668. Alternatively: Chorismate + L-Glutamine <=> Anthranilate + Pyruvate + L-Glutamate (R00986, EC 4.1.3.27). Catalysed by anthranilate synthase component I: Spro_2667; anthranilate synthase component II: Spro_2668.
(2) Anthranilate <=> N-(5-Phospho-D-ribosyl)anthranilate. N-(5-Phospho-D-ribosyl)anthranilate + Diphosphate <=> Anthranilate + 5-Phospho-alpha-D-ribose 1-diphosphate (R01073, EC 2.4.2.18). Catalysed by anthranilate phosphoribosyltransferase: Spro_2669.
(3) N-(5-Phospho-D-ribosyl)anthranilate <=> 1-(2-Carboxyphenylamino)-1-deoxy-D-ribulose 5-phosphate (R03509, EC 5.3.1.24). Catalysed by indole-3-glycerol phosphate synthase / phosphoribosylanthranilate isomerase: Spro_2670.
(4) 1-(2-Carboxyphenylamino)-1-deoxy-D-ribulose 5-phosphate <=> Indoleglycerol phosphate. 1-(2-Carboxyphenylamino)-1-deoxy-D-ribulose 5-phosphate <=> Indoleglycerol phosphate + CO2 + H2O (R03508, EC 4.1.1.48). Catalysed by indole-3-glycerol phosphate synthase / phosphoribosylanthranilate isomerase: Spro_2670.
(5) Indoleglycerol phosphate <=> L-Tryptophan. L-Serine + Indoleglycerol phosphate <=> L-Tryptophan + D-Glyceraldehyde 3-phosphate + H2O (R02722, EC 4.2.1.20). Catalysed by tryptophan synthase alpha chain: Spro_2672; tryptophan synthase beta chain: Spro_2671.

## De novo pyrimidine biosynthesis, glutamine (+ PRPP) => UMP (module M00051, complete in this genome)
(1) L-Glutamine <=> Carbamoyl phosphate. 2 ATP + L-Glutamine + HCO3- + H2O <=> 2 ADP + Orthophosphate + L-Glutamate + Carbamoyl phosphate (R00575, EC 6.3.5.5). Catalysed by carbamoyl-phosphate synthase large subunit: Spro_0714; carbamoyl-phosphate synthase small subunit: Spro_0713.
(2) Carbamoyl phosphate <=> N-Carbamoyl-L-aspartate. Carbamoyl phosphate + L-Aspartate <=> Orthophosphate + N-Carbamoyl-L-aspartate (R01397, EC 2.1.3.2). Catalysed by aspartate carbamoyltransferase catalytic subunit: Spro_0545; aspartate carbamoyltransferase regulatory subunit: Spro_0544.
(3) N-Carbamoyl-L-aspartate <=> (S)-Dihydroorotate. (S)-Dihydroorotate + H2O <=> N-Carbamoyl-L-aspartate (R01993, EC 3.5.2.3). Catalysed by dihydroorotase: Spro_1896, Spro_4376.
(4) (S)-Dihydroorotate <=> Orotate. (S)-Dihydroorotate + Quinone <=> Orotate + Hydroquinone (R01868, EC 1.3.5.2). Catalysed by dihydroorotate dehydrogenase: Spro_1740.
(5) Orotate + 5-Phospho-alpha-D-ribose 1-diphosphate <=> Orotidine 5'-phosphate. Orotidine 5'-phosphate + Diphosphate <=> Orotate + 5-Phospho-alpha-D-ribose 1-diphosphate (R01870, EC 2.4.2.10). Catalysed by orotate phosphoribosyltransferase: Spro_4846.
(6) Orotidine 5'-phosphate <=> UMP. Orotidine 5'-phosphate <=> UMP + CO2 (R00965, EC 4.1.1.23). Catalysed by orotidine-5'-phosphate decarboxylase: Spro_2647.

## Glyoxylate cycle (module M00012, complete in this genome)
(1) Acetyl-CoA + Oxaloacetate <=> Citrate. Reaction R00351 (Spro_1262), as in step 1 of module M00009.
(2) Citrate <=> cis-Aconitate. Reaction R01325 (Spro_2654, Spro_4008), as in step 2 of module M00009.
(3) cis-Aconitate <=> Isocitrate. Reaction R01900 (Spro_2654, Spro_4008), as in step 2 of module M00009.
(4) Isocitrate <=> Glyoxylate. Isocitrate <=> Succinate + Glyoxylate (R00479, EC 4.1.3.1). Catalysed by isocitrate/methylisocitrate lyase: Spro_4502.
(5) Acetyl-CoA + Glyoxylate <=> (S)-Malate. (S)-Malate + CoA <=> Acetyl-CoA + H2O + Glyoxylate (R00472, EC 2.3.3.9). Catalysed by malate synthase: Spro_4503.
(6) (S)-Malate <=> Oxaloacetate. Reaction R00342 (Spro_0469), as in step 10 of module M00009.

## Und-P-alpha-L-Ara4N biosynthesis, UDP-Glc => UDP-L-Ara4FN => Und-P-alpha-L-Ara4N (module M00761, complete in this genome)
(1) UDP-glucose <=> UDP-glucuronate. UDP-glucose + H2O + 2 NAD+ <=> UDP-glucuronate + 2 NADH + 2 H+ (R00286, EC 1.1.1.22). Catalysed by UDPglucose 6-dehydrogenase: Spro_2708.
(2) UDP-glucuronate <=> UDP-L-Ara4O. UDP-glucuronate + NAD+ <=> UDP-L-Ara4O + CO2 + NADH + H+ (R07658, EC 1.1.1.305). Catalysed by UDP-4-amino-4-deoxy-L-arabinose formyltransferase / UDP-glucuronic acid dehydrogenase (UDP-4-keto-hexauronic acid decarboxylating): Spro_2156.
(3) UDP-L-Ara4O <=> UDP-L-Ara4N. UDP-L-Ara4O + L-Glutamate <=> UDP-L-Ara4N + 2-Oxoglutarate (R07659, EC 2.6.1.87). Catalysed by UDP-4-amino-4-deoxy-L-arabinose-oxoglutarate aminotransferase: Spro_2154.
